One subsystem of GCA_029023785.1 (dienerlab/2026_strain_course), a genome-scale metabolic model of an organism or community that the file does not name: 13 reactions and 3 genes.

reaction | equation | compartment | EC | gene rule | PMID
L-Aspartate:2-oxoglutarate aminotransferase | 2-Oxoglutarate + L-Aspartate <=> Oxaloacetate + L-Glutamate | cytosol | 2.6.1.1, 2.6.1.57, 2.6.1.27 | CP118955_1_417 or CP118955_1_801 | -
L-Tryptophan:2-oxoglutarate aminotransferase | 2-Oxoglutarate + L-Tryptophan <=> L-Glutamate + Indolepyruvate | cytosol | 2.6.1.1, 2.6.1.57, 2.6.1.27 | CP118955_1_417 or CP118955_1_801 | -
L-Phenylalanine:2-oxoglutarate aminotransferase | 2-Oxoglutarate + L-Phenylalanine <=> L-Glutamate + Phenylpyruvate | cytosol | 2.6.1.1, 2.6.1.57, 2.6.1.27 | CP118955_1_417 or CP118955_1_801 | -
L-Tyrosine:2-oxoglutarate aminotransferase | 2-Oxoglutarate + L-Tyrosine <=> L-Glutamate + p-hydroxyphenylpyruvate | cytosol | 2.6.1.1, 2.6.1.57, 2.6.1.27 | CP118955_1_417 or CP118955_1_801 | -
L-Cysteine:2-oxoglutarate aminotransferase | 2-Oxoglutarate + L-Cysteine <=> L-Glutamate + Mercaptopyruvate | cytosol | 2.6.1.1, 2.6.1.57, 2.6.1.27 | CP118955_1_417 or CP118955_1_801 | -
L-Cysteate:2-oxoglutarate aminotransferase | 2-Oxoglutarate + L-Cysteate <=> L-Glutamate + 3-Sulfopyruvate | cytosol | 2.6.1.1, 2.6.1.57, 2.6.1.27 | CP118955_1_417 or CP118955_1_801 | -
3-Sulfino-L-alanine:2-oxoglutarate aminotransferase | 2-Oxoglutarate + 3-Sulfinoalanine <=> L-Glutamate + 3-Sulfinopyruvate | cytosol | 2.6.1.1, 2.6.1.57, 2.6.1.27 | CP118955_1_417 or CP118955_1_801 | -
5-Hydroxy-L-tryptophan:2-oxoglutarate aminotransferase | 2-Oxoglutarate + 5-Hydroxy-L-tryptophan <=> L-Glutamate + 5-Hydroxyindolepyruvate | cytosol | 2.6.1.1, 2.6.1.57, 2.6.1.27 | CP118955_1_417 or CP118955_1_801 | -
2-keto-4-methylthiobutyrate transamination | L-Glutamate + 4-methylthio 2-oxobutyrate <=> L-Methionine + 2-Oxoglutarate | cytosol | 2.6.1.1, 2.6.1.57, 2.6.1.27 | CP118955_1_417 or CP118955_1_801 | -
L-erythro-4-Hydroxyglutamate:2-oxoglutarate aminotransferase | 2-Oxoglutarate + (2S,4R)-2-amino-4-hydroxypentanedioate <=> L-Glutamate + (2R)-2-hydroxy-4-oxopentanedioate | cytosol | 2.6.1.1, 2.6.1.57, 2.6.1.27 | CP118955_1_417 or CP118955_1_801 | -
phenylpyruvate carboxy-lyase (phenylacetaldehyde-forming) | H+ + Phenylpyruvate => CO2 + alpha-Tolualdehyde | cytosol | 4.1.1.43 | CP118955_1_1435 | -
3-(indol-3-yl)pyruvate carboxy-lyase [(2-indol-3-yl)acetaldehyde-forming] | H+ + Indolepyruvate => CO2 + Indoleacetaldehyde | cytosol | 4.1.1.43 | CP118955_1_1435 | -
L-arogenate:2-oxoglutarate aminotransferase | Oxaloacetate + Pretyrosine <=> L-Aspartate + Prephenate | cytosol | 2.6.1.1, 2.6.1.57, 2.6.1.27 | CP118955_1_417 or CP118955_1_801 | -

Genes: CP118955_1_417, CP118955_1_801, CP118955_1_1435

Subsystem: L-phenylalanine degradation II (anaerobic)